One subsystem of automatically_merged_tiny (Porthmeus/MeMoMe), a genome-scale metabolic model of Escherichia coli str. K-12 substr. MG1655: 3 reactions and 5 genes.

reaction | equation | compartment | EC | gene rule | PMID
L-histidine ammonia-lyase (urocanate-forming) | L-Histidine-c0 -> NH3-c0 + Urocanate-c0 | cytosol | 4.3.1.3 | MYb11_1_408344_409861 or MYb11_1_406811_408277 or MYb11_1_492627_491098 | -
4,5-Dihydro-4-oxo-5-imidazolepropanoate hydro-lyase | H2O-c0 + Urocanate-c0 -> H+-c0 + 4-Imidazolone-5-propanoate-c0 | cytosol | 4.2.1.49 | MYb11_1_400606_402294 | -
4-imidazolone-5-propanoate amidohydrolase | H2O-c0 + H+-c0 + 4-Imidazolone-5-propanoate-c0 -> N-Formimino-L-glutamate-c0 | cytosol | 3.5.2.7 | MYb11_1_411468_412649 | -

Subsystem: L-histidine degradation III